Nitrogen cycle - Rhodamnia argentea (silver malletwood)
KEGG pathway rarg01310
Organism: Rhodamnia argentea (silver malletwood) (Eukaryotes > Plants > Eudicots > Myrtle family)
Genes are placed on KEGG's reference pathway by orthology. The organism may not use every step.
Class: Pathway map

[Assimilatory nitrate reduction, nitrate => ammonia (module M00531, complete in this genome)]
1) Nitrate => Nitrite. Nitrite + NAD+ + H2O <=> Nitrate + NADH + H+ (R00794, EC 1.7.1.1, 1.7.1.2). Catalysed by nitrate reductase (NAD(P)H): 115740125. Alternatively: Nitrite + NADP+ + H2O <=> Nitrate + NADPH + H+ (R00796, EC 1.7.1.2, 1.7.1.3). Catalysed by nitrate reductase (NAD(P)H): 115740125.
2) Nitrite => Ammonia. Ammonia + 2 H2O + 6 Oxidized ferredoxin <=> Nitrite + 6 Reduced ferredoxin + 6 H+ (R00790, EC 1.7.7.1). Catalysed by ferredoxin-nitrite reductase: 115735992.

[Modules complete in this genome]
* Assimilatory nitrate reduction, nitrate => ammonia (M00531)
